Glycerophospholipid metabolism in Bacillus cereus VD146 (part 1 of 2)
Subsystem of AGORA2 Bacillus cereus VD146, a genome-scale metabolic model of Bacillus cereus VD146, version 2.01. It holds 204 reactions and 88 genes.

1. 1,3-propanediol dehydrogenase, reversible, EC 1.1.1.202
   3-Hydroxypropanal + H+ + NADH <=> Propane-1,3-diol + NAD+  (cytosol)
   Genes: WP_016120145.1 or WP_016120145.1
   MetaNetX MNXR7174

2. 14-methyl-hexa-decanoyl-ACP[acyl-carrier-protein] transferase, EC 2.3.1.180
   14-methyl-hexa-decanoyl-ACP + CoA <=> acyl carrier protein + fa12coa,Anteiso-C17:0 CoA Anteisoheptadecanoyl-CoA  (cytosol)
   Genes: WP_002128825.1 or IK1_RS18570 or IK1_RS02815
   MetaNetX MNXR53361

3. 2-methylbutanoyl-CoA[acyl-carrier-protein] transferase, EC 2.3.1.180
   2-methylbutanoyl-CoA(4-) + acyl carrier protein <=> 2-methylbutanoyl-ACP,2-methylbutyryl-ACP + CoA  (cytosol)
   Genes: IK1_RS02815 or IK1_RS18570 or WP_002128825.1
   MetaNetX MNXR53357

4. 12-methyl-tetra-decanoyl-ACP[acyl-carrier-protein] transferase, EC 2.3.1.180
   12-methyl-tetra-decanoyl-ACP + CoA <=> acyl carrier protein + fa4coa,Anteiso-C15:0 CoA Anteisopentadecanoyl-CoA  (cytosol)
   Genes: IK1_RS18570 or WP_002128825.1 or IK1_RS02815
   MetaNetX MNXR53360

5. 2-methylpropionyl-CoA[acyl-carrier-protein] transferase, EC 2.3.1.180
   acyl carrier protein + isobutyryl-CoA(4-) <=> 2-methylpropionyl-ACP,isobutyryl-ACP + CoA  (cytosol)
   Genes: WP_002128825.1 or IK1_RS18570 or IK1_RS02815
   MetaNetX MNXR53359

6. 14-methyl-pentadecanoyl-ACP[acyl-carrier-protein] transferase, EC 2.3.1.180
   14-methyl-pentadecanoyl-ACP + CoA <=> acyl carrier protein + fa6coa,Iso-C16:0 CoA Isohexadecanoyl-CoA  (cytosol)
   Genes: IK1_RS18570 or WP_002128825.1 or IK1_RS02815
   MetaNetX MNXR53365

7. 15-methyl-hexa-decanoyl-ACP[acyl-carrier-protein] transferase, EC 2.3.1.180
   15-methyl-hexa-decanoyl-ACP + CoA <=> acyl carrier protein + fa11coa, Iso-C17:0 CoA Isoheptadecanoyl-CoA  (cytosol)
   Genes: WP_002128825.1 or IK1_RS18570 or IK1_RS02815
   MetaNetX MNXR53363

8. 13-methyl-tetra-decanoyl-ACP[acyl-carrier-protein] transferase, EC 2.3.1.180
   13-methyl-tetra-decanoyl-ACP + CoA <=> acyl carrier protein + fa3coa,Iso-C15:0 CoA Isopentadecanoyl-CoA  (cytosol)
   Genes: WP_002128825.1 or IK1_RS18570 or IK1_RS02815
   MetaNetX MNXR53362

9. 12-methyl-tridecanoyl-ACP[acyl-carrier-protein] transferase, EC 2.3.1.180
   12-methyl-tridecanoyl-ACP + CoA <=> acyl carrier protein + fa1coa,Iso-C14:0 CoA Isotetradecanoyl-CoA  (cytosol)
   Genes: WP_002128825.1 or IK1_RS18570 or IK1_RS02815
   MetaNetX MNXR53364

10. 3-methylbutanoyl-CoA[acyl-carrier-protein] transferase, EC 2.3.1.180
   acyl carrier protein + Isovaleryl-CoA <=> 3-methylbutanoyl-ACP,isovaleryl-ACP + CoA  (cytosol)
   Genes: WP_002128825.1 or IK1_RS18570 or IK1_RS02815
   MetaNetX MNXR53358

11. hexadecanoyl-ACP[acyl-carrier-protein] transferase, EC 2.3.1.180
   CoA + Palmitoyl-ACP (n-C16:0ACP) <=> acyl carrier protein + Palmitoyl-CoA (n-C16:0CoA)  (cytosol)
   Genes: IK1_RS02815 or IK1_RS18570 or WP_002128825.1
   MetaNetX MNXR78083

12. stearyl-ACP[acyl-carrier-protein] transferase, EC 2.3.1.180
   CoA + Octadecanoyl-ACP (n-C18:0ACP) <=> acyl carrier protein + Stearoyl-CoA (n-C18:0CoA)  (cytosol)
   Genes: IK1_RS02815 or IK1_RS18570 or WP_002128825.1
   MetaNetX MNXR53368

13. tetradecanoyl-ACP[acyl-carrier-protein] transferase, EC 2.3.1.180
   CoA + Myristoyl-ACP (n-C14:0ACP) <=> acyl carrier protein + Tetradecanoyl-CoA (n-C14:0CoA)  (cytosol)
   Genes: IK1_RS18570 or WP_002128825.1 or IK1_RS02815
   MetaNetX MNXR53366

14. myristoyl-1-acylglycerol-3-phosphate O-acyltransferase, EC 2.3.1.51
   1-tetradecanoyl-sn-glycerol 3-phosphate + Tetradecanoyl-CoA (n-C14:0CoA) => CoA + 1,2-ditetradecanoyl-sn-glycerol 3-phosphate  (cytosol)
   Genes: WP_002124771.1 or IK1_RS10810 or IK1_RS28170
   MetaNetX MNXR94333

15. CDP-diacylglycerol synthetase (n-C14:0), EC 2.7.7.41
   CTP + H+ + 1,2-ditetradecanoyl-sn-glycerol 3-phosphate => CDP-1,2-ditetradecanoylglycerol + Diphosphate  (cytosol)
   Genes: WP_002088171.1 or IK1_RS18420
   MetaNetX MNXR82152

16. Phosphatidylglycerol synthase (n-C14:0), EC 2.7.8.5
   CDP-1,2-ditetradecanoylglycerol + Glycerol 3-phosphate => CMP + H+ + Phosphatidylglycerophosphate (ditetradecanoyl, n-C14:0)  (cytosol)
   Genes: WP_002014596.1 or IK1_RS17960
   MetaNetX MNXR69693

17. phosphatidylglycerol phosphate phosphatase (n-C14:0), EC 3.1.3.27
   H2O + Phosphatidylglycerophosphate (ditetradecanoyl, n-C14:0) => Phosphatidylglycerol (ditetradecanoyl, n-C14:0) + phosphate  (cytosol)
   Genes: WP_002015902.1 or (IK1_RS06565 or IK1_RS23000 or IK1_RS11095)
   MetaNetX MNXR94243

18. myristoyl-cardiolipin synthase, EC 2.7.8.-
   2 Phosphatidylglycerol (ditetradecanoyl, n-C14:0) <=> cardiolipin (tetratetradecanoyl, n-C14:0) + Glycerol  (cytosol)
   Genes: IK1_RS25780 or IK1_RS15560 or IK1_RS08780 or IK1_RS09990 or IK1_RS05140 or IK1_RS06110 or IK1_RS30015 or IK1_RS15550 or IK1_RS15555
   MetaNetX MNXR94338

19. palmitoyl-cardiolipin synthase, EC 2.7.8.-
   2 Phosphatidylglycerol (dihexadecanoyl, n-C16:0) <=> cardiolipin (tetrahexadecanoyl, n-C16:0) + Glycerol  (cytosol)
   Genes: IK1_RS15560 or IK1_RS25780 or IK1_RS30015 or IK1_RS15555 or IK1_RS15550 or IK1_RS05140 or IK1_RS06110 or IK1_RS09990 or IK1_RS08780
   MetaNetX MNXR80553

20. stearoyl-cardiolipin synthase, EC 2.7.8.-
   2 Phosphatidylglycerol (dioctadecanoyl, n-C18:0) <=> cardiolipin (tetraoctadecanoyl, n-C18:0) + Glycerol  (cytosol)
   Genes: IK1_RS08780 or IK1_RS09990 or IK1_RS05140 or IK1_RS06110 or IK1_RS15550 or IK1_RS30015 or IK1_RS15555 or IK1_RS25780 or IK1_RS15560
   MetaNetX MNXR80555

21. anteisopentadecanoyl-cardiolipin synthase, EC 2.7.8.-
   2 Phosphatidylglycerol (12-methyl-tetradecanoyl, anteiso-C15) <=> cardiolipin (12-methyl-tetradecanoyl, anteiso-C15) + Glycerol  (cytosol)
   Genes: IK1_RS08780 or IK1_RS09990 or IK1_RS06110 or IK1_RS05140 or IK1_RS15550 or IK1_RS30015 or IK1_RS15555 or IK1_RS25780 or IK1_RS15560
   MetaNetX MNXR80560

22. anteisoheptadecanoyl-cardiolipin synthase, EC 2.7.8.-
   2 Phosphatidylglycerol (14-methyl-hexadecanoyl, anteiso-C17) <=> cardiolipin (14-methyl-hexadecanoyl, anteiso-C17) + Glycerol  (cytosol)
   Genes: IK1_RS25780 or IK1_RS15560 or IK1_RS08780 or IK1_RS09990 or IK1_RS05140 or IK1_RS06110 or IK1_RS30015 or IK1_RS15550 or IK1_RS15555
   MetaNetX MNXR80557

23. isotetradecanoyl-cardiolipin synthase, EC 2.7.8.-
   2 Phosphatidylglycerol (12-methyltridecanoyl, iso-C14) <=> cardiolipin (12-methyl-tridecanoyl, iso-C14) + Glycerol  (cytosol)
   Genes: IK1_RS15555 or IK1_RS30015 or IK1_RS15550 or IK1_RS08780 or IK1_RS09990 or IK1_RS05140 or IK1_RS06110 or IK1_RS25780 or IK1_RS15560
   MetaNetX MNXR80558

24. isopentadecanoyl-cardiolipin synthase, EC 2.7.8.-
   2 Phosphatidylglycerol (13-methyltetradecanoyl, iso-C15) <=> cardiolipin (13-methyl-tetradecanoyl, iso-C15) + Glycerol  (cytosol)
   Genes: IK1_RS08780 or IK1_RS09990 or IK1_RS05140 or IK1_RS06110 or IK1_RS30015 or IK1_RS15550 or IK1_RS15555 or IK1_RS25780 or IK1_RS15560
   MetaNetX MNXR80559

25. isohexadecanoyl-cardiolipin synthase, EC 2.7.8.-
   2 Phosphatidylglycerol (14-methylpentadecanoyl, iso-C16) <=> cardiolipin (14-methyl-pentadecanoyl, iso-C16) + Glycerol  (cytosol)
   Genes: IK1_RS06110 or IK1_RS05140 or IK1_RS09990 or IK1_RS08780 or IK1_RS15555 or IK1_RS30015 or IK1_RS15550 or IK1_RS15560 or IK1_RS25780
   MetaNetX MNXR80561

26. isoheptadecanoyl-cardiolipin synthase, EC 2.7.8.-
   2 Phosphatidylglycerol (15-methyl-hexadecanoyl, iso-C17) <=> cardiolipin (15-methyl-hexadecanoyl, iso-C17) + Glycerol  (cytosol)
   Genes: IK1_RS25780 or IK1_RS15560 or IK1_RS30015 or IK1_RS15555 or IK1_RS15550 or IK1_RS08780 or IK1_RS06110 or IK1_RS05140 or IK1_RS09990
   MetaNetX MNXR80556

27. Glycerol dehydrogenase, EC 1.1.1.6
   Glycerol + NAD+ => glycerone + H+ + NADH  (cytosol)
   Genes: IK1_RS02430 or IK1_RS02430
   MetaNetX MNXR69172

28. Glycerol Kinase, EC 2.7.1.30
   ATP + Glycerol => ADP + Glycerol 3-phosphate + H+  (cytosol)
   Genes: WP_002011107.1 or IK1_RS05390
   Rhea 21647; KEGG R00847; MetaNetX MNXR100348

29. glycerol-3-phosphate acyltransferase (C12:0), EC 2.3.1.15
   Dodecanoyl-ACP (n-C12:0ACP) + Glycerol 3-phosphate => 1-acyl-sn-glycerol 3-phosphate(2-) + acyl carrier protein  (cytosol)
   Genes: (WP_002127407.1 or WP_002014306.1) or (IK1_RS18575 and IK1_RS16925)
   MetaNetX MNXR55513

30. 1-tetradecanoyl-sn-glycerol 3-phosphate O-acyltransferase (n-C12:0), EC 2.3.1.51
   1-acyl-sn-glycerol 3-phosphate(2-) + Dodecanoyl-ACP (n-C12:0ACP) => acyl carrier protein + 1,2-didodecanoyl-sn-glycerol 3-phosphate  (cytosol)
   Genes: IK1_RS28170 or WP_002124771.1 or IK1_RS10810
   MetaNetX MNXR68311

31. CDP-diacylglycerol synthetase (n-C12:0), EC 2.7.7.41
   CTP + H+ + 1,2-didodecanoyl-sn-glycerol 3-phosphate => CDP-1,2-didodecanoylglycerol + Diphosphate  (cytosol)
   Genes: IK1_RS18420 or WP_002088171.1
   MetaNetX MNXR68647

32. Phosphatidylglycerol synthase (n-C12:0), EC 2.7.8.5
   CDP-1,2-didodecanoylglycerol + Glycerol 3-phosphate => CMP + H+ + Phosphatidylglycerophosphate (didodecanoyl, n-C12:0)  (cytosol)
   Genes: WP_002014596.1 or IK1_RS17960
   MetaNetX MNXR69692

33. phosphatidylglycerol phosphate phosphatase (n-C14:0), EC 3.1.3.27
   H2O + Phosphatidylglycerophosphate (didodecanoyl, n-C12:0) => Phosphatidylglycerol (didodecanoyl, n-C12:0) + phosphate  (cytosol)
   Genes: WP_002015902.1 or (IK1_RS06565 or IK1_RS11095 or IK1_RS23000)
   MetaNetX MNXR69680

34. Phosphatidylserine syntase (n-C12:0), EC 2.7.8.8
   CDP-1,2-didodecanoylglycerol + L-serine => CMP + H+ + phosphatidylserine (didodecanoyl, n-C12:0)  (cytosol)
   Genes: IK1_RS07205 or IK1_RS12595 or WP_002185750.1 or WP_002011698.1
   MetaNetX MNXR69812

35. Phosphatidylserine decarboxylase (n-C12:0), EC 4.1.1.65
   H+ + phosphatidylserine (didodecanoyl, n-C12:0) => CO2 + phosphatidylethanolamine (didodecanoyl, n-C12:0)  (cytosol)
   Genes: IK1_RS21025
   MetaNetX MNXR84034

36. Lysophospholipase L1 (2-acylglycerophosphotidate, n-C12:0), EC 3.1.1.5
   1-acyl-sn-glycerol 3-phosphate(2-) + H2O => laurate + Glycerol 3-phosphate + H+  (cytosol)
   Genes: (IK1_RS09045 or IK1_RS22990) or WP_016120006.1
   MetaNetX MNXR3269

37. glycerol-3-phosphate acyltransferase (C14:0), EC 2.3.1.15
   Glycerol 3-phosphate + Myristoyl-ACP (n-C14:0ACP) => 1-tetradecanoyl-sn-glycerol 3-phosphate + acyl carrier protein  (cytosol)
   Genes: (WP_002127407.1 or WP_002014306.1) or (IK1_RS18575 and IK1_RS16925)
   MetaNetX MNXR69065

38. 1-tetradecanoyl-sn-glycerol 3-phosphate O-acyltransferase (n-C14:0), EC 2.3.1.51
   1-tetradecanoyl-sn-glycerol 3-phosphate + Myristoyl-ACP (n-C14:0ACP) => acyl carrier protein + 1,2-ditetradecanoyl-sn-glycerol 3-phosphate  (cytosol)
   Genes: IK1_RS28170 or IK1_RS10810 or WP_002124771.1
   MetaNetX MNXR81582

39. Lysophospholipase L1 (2-acylglycerophosphotidate, n-C14:0), EC 3.1.1.5
   1-tetradecanoyl-sn-glycerol 3-phosphate + H2O => Glycerol 3-phosphate + H+ + tetradecanoate (n-C14:0)  (cytosol)
   Genes: (IK1_RS22990 or IK1_RS09045) or WP_016120006.1
   MetaNetX MNXR3270

40. glycerol-3-phosphate acyltransferase (C14:1), EC 2.3.1.15
   Glycerol 3-phosphate + cis-tetradec-7-enoyl-[acyl-carrier protein] (n-C14:1) => 1-tetradec-7-enoyl-sn-glycerol 3-phosphate + acyl carrier protein  (cytosol)
   Genes: (WP_002127407.1 or WP_002014306.1) or (IK1_RS18575 and IK1_RS16925)
   MetaNetX MNXR69066

41. 1-tetradec-7-enoyl-sn-glycerol 3-phosphate O-acyltransferase (n-C14:1), EC 2.3.1.51
   1-tetradec-7-enoyl-sn-glycerol 3-phosphate + cis-tetradec-7-enoyl-[acyl-carrier protein] (n-C14:1) => acyl carrier protein + 1,2-ditetradec-7-enoyl-sn-glycerol 3-phosphate  (cytosol)
   Genes: IK1_RS28170 or IK1_RS10810 or WP_002124771.1
   MetaNetX MNXR68313

42. CDP-diacylglycerol synthetase (n-C14:1), EC 2.7.7.41
   CTP + H+ + 1,2-ditetradec-7-enoyl-sn-glycerol 3-phosphate => CDP-1,2-ditetradec-7-enoylglycerol + Diphosphate  (cytosol)
   Genes: IK1_RS18420 or WP_002088171.1
   MetaNetX MNXR68649

43. Phosphatidylglycerol synthase (n-C14:1), EC 2.7.8.5
   CDP-1,2-ditetradec-7-enoylglycerol + Glycerol 3-phosphate => CMP + H+ + Phosphatidylglycerophosphate (ditetradec-7-enoyl, n-C14:1)  (cytosol)
   Genes: IK1_RS17960 or WP_002014596.1
   MetaNetX MNXR69694

44. phosphatidylglycerol phosphate phosphatase (n-C14:1), EC 3.1.3.27
   H2O + Phosphatidylglycerophosphate (ditetradec-7-enoyl, n-C14:1) => Phosphatidylglycerol (ditetradec-7-enoyl, n-C14:1) + phosphate  (cytosol)
   Genes: WP_002015902.1 or (IK1_RS11095 or IK1_RS23000 or IK1_RS06565)
   MetaNetX MNXR94244

45. Phosphatidylserine syntase (n-C14:1), EC 2.7.8.8
   CDP-1,2-ditetradec-7-enoylglycerol + L-serine => CMP + H+ + phosphatidylserine (ditetradec-7-enoyl, n-C14:1)  (cytosol)
   Genes: IK1_RS12595 or IK1_RS07205 or WP_002011698.1 or WP_002185750.1
   MetaNetX MNXR69814

46. Phosphatidylserine decarboxylase (n-C14:1), EC 4.1.1.65
   H+ + phosphatidylserine (ditetradec-7-enoyl, n-C14:1) => CO2 + phosphatidylethanolamine (ditetradec-7-enoyl, n-C14:1)  (cytosol)
   Genes: IK1_RS21025
   MetaNetX MNXR94266

47. Lysophospholipase L1 (2-acylglycerophosphotidate, n-C14:1), EC 3.1.1.5
   1-tetradec-7-enoyl-sn-glycerol 3-phosphate + H2O => Glycerol 3-phosphate + H+ + tetradecenoate (n-C14:1)  (cytosol)
   Genes: (IK1_RS22990 or IK1_RS09045) or WP_016120006.1
   MetaNetX MNXR69333

48. glycerol-3-phosphate acyltransferase (C16:0), EC 2.3.1.15
   Glycerol 3-phosphate + Palmitoyl-ACP (n-C16:0ACP) => 1-hexadecanoyl-sn-glycerol 3-phosphate + acyl carrier protein  (cytosol)
   Genes: (WP_002127407.1 or WP_002014306.1) or (IK1_RS18575 and IK1_RS16925)
   MetaNetX MNXR69067

49. palmitoyl-1-acylglycerol-3-phosphate O-acyltransferase, EC 2.3.1.51
   1-hexadecanoyl-sn-glycerol 3-phosphate + Palmitoyl-CoA (n-C16:0CoA) => CoA + 1,2-dihexadecanoyl-sn-glycerol 3-phosphate  (cytosol)
   Genes: IK1_RS28170 or WP_002124771.1 or IK1_RS10810
   MetaNetX MNXR94332

50. CDP-diacylglycerol synthetase (n-C16:0), EC 2.7.7.41
   CTP + H+ + 1,2-dihexadecanoyl-sn-glycerol 3-phosphate => CDP-1,2-dihexadecanoylglycerol + Diphosphate  (cytosol)
   Genes: IK1_RS18420 or WP_002088171.1
   MetaNetX MNXR82153

51. Phosphatidylglycerol synthase (n-C16:0), EC 2.7.8.5
   CDP-1,2-dihexadecanoylglycerol + Glycerol 3-phosphate => CMP + H+ + Phosphatidylglycerophosphate (dihexadecanoyl, n-C16:0)  (cytosol)
   Genes: WP_002014596.1 or IK1_RS17960
   MetaNetX MNXR69695

52. phosphatidylglycerol phosphate phosphatase (n-C16:0), EC 3.1.3.27
   H2O + Phosphatidylglycerophosphate (dihexadecanoyl, n-C16:0) => Phosphatidylglycerol (dihexadecanoyl, n-C16:0) + phosphate  (cytosol)
   Genes: WP_002015902.1 or (IK1_RS23000 or IK1_RS11095 or IK1_RS06565)
   MetaNetX MNXR69683

53. Phosphatidylserine syntase (n-C16:0), EC 2.7.8.8
   CDP-1,2-dihexadecanoylglycerol + L-serine => CMP + H+ + phosphatidylserine (dihexadecanoyl, n-C16:0)  (cytosol)
   Genes: WP_002011698.1 or WP_002185750.1 or IK1_RS12595 or IK1_RS07205
   MetaNetX MNXR69815

54. Phosphatidylserine decarboxylase (n-C16:0), EC 4.1.1.65
   H+ + phosphatidylserine (dihexadecanoyl, n-C16:0) => CO2 + phosphatidylethanolamine (dihexadecanoyl, n-C16:0)  (cytosol)
   Genes: IK1_RS21025
   MetaNetX MNXR69804

55. 1-hexadecanoyl-sn-glycerol 3-phosphate O-acyltransferase (n-C16:0), EC 2.3.1.51
   1-hexadecanoyl-sn-glycerol 3-phosphate + Palmitoyl-ACP (n-C16:0ACP) => acyl carrier protein + 1,2-dihexadecanoyl-sn-glycerol 3-phosphate  (cytosol)
   Genes: WP_002124771.1 or IK1_RS10810 or IK1_RS28170
   MetaNetX MNXR81583

56. Lysophospholipase L1 (2-acylglycerophosphotidate, n-C16:0), EC 3.1.1.5
   1-hexadecanoyl-sn-glycerol 3-phosphate + H2O => Glycerol 3-phosphate + H+ + Hexadecanoate (n-C16:0)  (cytosol)
   Genes: (IK1_RS22990 or IK1_RS09045) or WP_016120006.1
   MetaNetX MNXR69334

57. glycerol-3-phosphate acyltransferase (C16:1), EC 2.3.1.15
   Glycerol 3-phosphate + cis-hexadec-9-enoyl-[acyl-carrier protein] (n-C16:1) => 1-hexadec-9-enoyl-sn-glycerol 3-phosphate + acyl carrier protein  (cytosol)
   Genes: (WP_002014306.1 or WP_002127407.1) or (IK1_RS18575 and IK1_RS16925)
   MetaNetX MNXR82925

58. 1-hexadec-7-enoyl-sn-glycerol 3-phosphate O-acyltransferase (n-C16:1), EC 2.3.1.51
   1-hexadec-9-enoyl-sn-glycerol 3-phosphate + cis-hexadec-9-enoyl-[acyl-carrier protein] (n-C16:1) => acyl carrier protein + 1,2-dihexadec-9-enoyl-sn-glycerol 3-phosphate  (cytosol)
   Genes: IK1_RS10810 or WP_002124771.1 or IK1_RS28170
   MetaNetX MNXR81585

59. CDP-diacylglycerol synthetase (n-C16:1), EC 2.7.7.41
   CTP + H+ + 1,2-dihexadec-9-enoyl-sn-glycerol 3-phosphate => CDP-1,2-dihexadec-9-enoylglycerol + Diphosphate  (cytosol)
   Genes: IK1_RS18420 or WP_002088171.1
   MetaNetX MNXR68652

60. Phosphatidylglycerol synthase (n-C16:1), EC 2.7.8.5
   CDP-1,2-dihexadec-9-enoylglycerol + Glycerol 3-phosphate => CMP + H+ + Phosphatidylglycerophosphate (dihexadec-9-enoyl, n-C16:1)  (cytosol)
   Genes: WP_002014596.1 or IK1_RS17960
   MetaNetX MNXR69697

61. phosphatidylglycerol phosphate phosphatase (n-C16:1), EC 3.1.3.27
   H2O + Phosphatidylglycerophosphate (dihexadec-9-enoyl, n-C16:1) => Phosphatidylglycerol (dihexadec-9-enoyl, n-C16:1) + phosphate  (cytosol)
   Genes: WP_002015902.1 or (IK1_RS23000 or IK1_RS11095 or IK1_RS06565)
   MetaNetX MNXR69685

62. Phosphatidylserine syntase (n-C16:1), EC 2.7.8.8
   CDP-1,2-dihexadec-9-enoylglycerol + L-serine => CMP + H+ + phosphatidylserine (dihexadec-9-enoyl, n-C16:1)  (cytosol)
   Genes: WP_002011698.1 or WP_002185750.1 or IK1_RS07205 or IK1_RS12595
   MetaNetX MNXR69816

63. Phosphatidylserine decarboxylase (n-C16:1), EC 4.1.1.65
   H+ + phosphatidylserine (dihexadec-9-enoyl, n-C16:1) => CO2 + phosphatidylethanolamine (dihexadec-9enoyl, n-C16:1)  (cytosol)
   Genes: IK1_RS21025
   MetaNetX MNXR84036

64. Lysophospholipase L1 (2-acylglycerophosphotidate, n-C16:1), EC 3.1.1.5
   1-hexadec-9-enoyl-sn-glycerol 3-phosphate + H2O => Glycerol 3-phosphate + H+ + Hexadecenoate (n-C16:1)  (cytosol)
   Genes: (IK1_RS22990 or IK1_RS09045) or WP_016120006.1
   MetaNetX MNXR80380

65. glycerol-3-phosphate acyltransferase (C18:0), EC 2.3.1.15
   Glycerol 3-phosphate + Octadecanoyl-ACP (n-C18:0ACP) => 1-octadecanoyl-sn-glycerol 3-phosphate + acyl carrier protein  (cytosol)
   Genes: (WP_002127407.1 or WP_002014306.1) or (IK1_RS16925 and IK1_RS18575)
   MetaNetX MNXR82926

66. stearoyl-1-acylglycerol-3-phosphate O-acyltransferase, EC 2.3.1.51
   1-octadecanoyl-sn-glycerol 3-phosphate + Stearoyl-CoA (n-C18:0CoA) => CoA + 1,2-dioctadecanoyl-sn-glycerol 3-phosphate  (cytosol)
   Genes: IK1_RS28170 or WP_002124771.1 or IK1_RS10810
   MetaNetX MNXR94334

67. CDP-diacylglycerol synthetase (n-C18:0), EC 2.7.7.41
   CTP + H+ + 1,2-dioctadecanoyl-sn-glycerol 3-phosphate => CDP-1,2-dioctadecanoylglycerol + Diphosphate  (cytosol)
   Genes: WP_002088171.1 or IK1_RS18420
   MetaNetX MNXR82154

68. Phosphatidylglycerol synthase (n-C18:0), EC 2.7.8.5
   CDP-1,2-dioctadecanoylglycerol + Glycerol 3-phosphate => CMP + H+ + Phosphatidylglycerophosphate (dioctadecanoyl, n-C18:0)  (cytosol)
   Genes: WP_002014596.1 or IK1_RS17960
   MetaNetX MNXR69698

69. phosphatidylglycerol phosphate phosphatase (n-C18:0), EC 3.1.3.27
   H2O + Phosphatidylglycerophosphate (dioctadecanoyl, n-C18:0) => Phosphatidylglycerol (dioctadecanoyl, n-C18:0) + phosphate  (cytosol)
   Genes: WP_002015902.1 or (IK1_RS06565 or IK1_RS11095 or IK1_RS23000)
   MetaNetX MNXR69686

70. Phosphatidylserine syntase (n-C18:0), EC 2.7.8.8
   CDP-1,2-dioctadecanoylglycerol + L-serine => CMP + H+ + phosphatidylserine (dioctadecanoyl, n-C18:0)  (cytosol)
   Genes: IK1_RS12595 or IK1_RS07205 or WP_002011698.1 or WP_002185750.1
   MetaNetX MNXR69817

71. Phosphatidylserine decarboxylase (n-C18:0), EC 4.1.1.65
   H+ + phosphatidylserine (dioctadecanoyl, n-C18:0) => CO2 + phosphatidylethanolamine (dioctadecanoyl, n-C18:0)  (cytosol)
   Genes: IK1_RS21025
   MetaNetX MNXR69806

72. Phosphatidate phosphatase (n-C18:0), EC 3.1.3.4
   H2O + 1,2-dioctadecanoyl-sn-glycerol 3-phosphate => 1,2-Diacyl-sn-glycerol (dioctadecanoyl, n-C18:0) + phosphate  (cytosol)
   MetaNetX MNXR94236

73. diacylglycerol kinase (n-C18:0), EC 2.7.1.107
   1,2-Diacyl-sn-glycerol (dioctadecanoyl, n-C18:0) + ATP => ADP + H+ + 1,2-dioctadecanoyl-sn-glycerol 3-phosphate  (cytosol)
   Genes: IK1_RS20845 or WP_002010051.1 or WP_016120817.1
   MetaNetX MNXR94183

74. 1-octadecanoyl-sn-glycerol 3-phosphate O-acyltransferase (n-C18:0), EC 2.3.1.51
   1-octadecanoyl-sn-glycerol 3-phosphate + Octadecanoyl-ACP (n-C18:0ACP) => acyl carrier protein + 1,2-dioctadecanoyl-sn-glycerol 3-phosphate  (cytosol)
   Genes: WP_002124771.1 or IK1_RS10810 or IK1_RS28170
   MetaNetX MNXR81586

75. Lysophospholipase L1 (2-acylglycerophosphotidate, n-C18:0), EC 3.1.1.5
   1-octadecanoyl-sn-glycerol 3-phosphate + H2O => Glycerol 3-phosphate + H+ + octadecanoate (n-C18:0)  (cytosol)
   Genes: (IK1_RS22990 or IK1_RS09045) or WP_016120006.1
   MetaNetX MNXR69336

76. glycerol-3-phosphate acyltransferase (C18:1), EC 2.3.1.15
   Glycerol 3-phosphate + cis-octadec-11-enoyl-[acyl-carrier protein] (n-C18:1) => 1-octadec-11-enoyl-sn-glycerol 3-phosphate + acyl carrier protein  (cytosol)
   Genes: (WP_002127407.1 or WP_002014306.1) or (IK1_RS16925 and IK1_RS18575)
   MetaNetX MNXR82928

77. 1-octadec-7-enoyl-sn-glycerol 3-phosphate O-acyltransferase (n-C18:1), EC 2.3.1.51
   1-octadec-11-enoyl-sn-glycerol 3-phosphate + cis-octadec-11-enoyl-[acyl-carrier protein] (n-C18:1) => acyl carrier protein + 1,2-dioctadec-11-enoyl-sn-glycerol 3-phosphate  (cytosol)
   Genes: WP_002124771.1 or IK1_RS10810 or IK1_RS28170
   MetaNetX MNXR81588

78. CDP-diacylglycerol synthetase (n-C18:1), EC 2.7.7.41
   CTP + H+ + 1,2-dioctadec-11-enoyl-sn-glycerol 3-phosphate => CDP-1,2-dioctadec-11-enoylglycerol + Diphosphate  (cytosol)
   Genes: IK1_RS18420 or WP_002088171.1
   MetaNetX MNXR68654

79. Phosphatidylglycerol synthase (n-C18:1), EC 2.7.8.5
   CDP-1,2-dioctadec-11-enoylglycerol + Glycerol 3-phosphate => CMP + H+ + Phosphatidylglycerophosphate (dioctadec-11-enoyl, n-C18:1)  (cytosol)
   Genes: IK1_RS17960 or WP_002014596.1
   MetaNetX MNXR69699

80. phosphatidylglycerol phosphate phosphatase (n-C18:1), EC 3.1.3.27
   H2O + Phosphatidylglycerophosphate (dioctadec-11-enoyl, n-C18:1) => Phosphatidylglycerol (dioctadec-11-enoyl, n-C18:1) + phosphate  (cytosol)
   Genes: WP_002015902.1 or (IK1_RS06565 or IK1_RS23000 or IK1_RS11095)
   MetaNetX MNXR69687

81. Phosphatidylserine syntase (n-C18:1), EC 2.7.8.8
   CDP-1,2-dioctadec-11-enoylglycerol + L-serine => CMP + H+ + phosphatidylserine (dioctadec-11-enoyl, n-C18:1)  (cytosol)
   Genes: WP_002185750.1 or WP_002011698.1 or IK1_RS12595 or IK1_RS07205
   MetaNetX MNXR69818

82. Phosphatidylserine decarboxylase (n-C18:1), EC 4.1.1.65
   H+ + phosphatidylserine (dioctadec-11-enoyl, n-C18:1) => CO2 + phosphatidylethanolamine (dioctadec-11-enoyl, n-C18:1)  (cytosol)
   Genes: IK1_RS21025
   MetaNetX MNXR69807

83. Lysophospholipase L1 (2-acylglycerophosphotidate, n-C18:1), EC 3.1.1.5
   1-octadec-11-enoyl-sn-glycerol 3-phosphate + H2O => Glycerol 3-phosphate + H+ + octadecenoate (n-C18:1)  (cytosol)
   Genes: (IK1_RS09045 or IK1_RS22990) or WP_016120006.1
   MetaNetX MNXR69337

84. anteisopentadecanoyl-glycerol-3-phosphate O-acyltransferase, EC 2.3.1.15
   fa4coa,Anteiso-C15:0 CoA Anteisopentadecanoyl-CoA + Glycerol 3-phosphate + H+ => 1-anteisopentadecanoyl-sn-glycerol 3-phosphate (12-methyl-tetradecanoyl, anteiso-C15) + CoA  (cytosol)
   Genes: (WP_002127407.1 or WP_002014306.1) or (IK1_RS16925 and IK1_RS18575)
   MetaNetX MNXR28666

85. anteisopentadecanoyl-1-acylglycerol-3-phosphate O-acyltransferase, EC 2.3.1.51
   1-anteisopentadecanoyl-sn-glycerol 3-phosphate (12-methyl-tetradecanoyl, anteiso-C15) + fa4coa,Anteiso-C15:0 CoA Anteisopentadecanoyl-CoA => CoA + H+ + 1,2-dianteisopentadecanoyl-sn-glycerol 3-phosphate (12-methyl-tetradecanoyl, anteiso-C15)  (cytosol)
   Genes: IK1_RS28170 or WP_002124771.1 or IK1_RS10810
   MetaNetX MNXR28675

86. anteisopentadecanoyl-phosphatidate cytidylyltransferase, EC 2.7.7.41
   CTP + H+ + 1,2-dianteisopentadecanoyl-sn-glycerol 3-phosphate (12-methyl-tetradecanoyl, anteiso-C15) => CDP-1,2-dianteisopentadecanoylglycerol (12-methyl-tetradecanoyl, anteiso-C15) + Diphosphate  (cytosol)
   Genes: WP_002088171.1 or IK1_RS18420
   MetaNetX MNXR80505

87. anteisopentadecanoyl-CDPdiacylglycerolsn-glycerol-3-phosphate 3-phosphatidyltransferase, EC 2.7.8.5
   CDP-1,2-dianteisopentadecanoylglycerol (12-methyl-tetradecanoyl, anteiso-C15) + Glycerol 3-phosphate => CMP + H+ + Phosphatidylglycerophosphate (12-methyl-tetradecanoyl, anteiso-C15)  (cytosol)
   Genes: WP_002014596.1 or IK1_RS17960
   MetaNetX MNXR28720

88. anteisopentadecanoyl-Phosphatidylglycerophosphate phosphohydrolase, EC 3.1.3.27
   H2O + Phosphatidylglycerophosphate (12-methyl-tetradecanoyl, anteiso-C15) => Phosphatidylglycerol (12-methyl-tetradecanoyl, anteiso-C15) + phosphate  (cytosol)
   Genes: WP_002015902.1 or (IK1_RS11095 or IK1_RS23000 or IK1_RS06565)
   MetaNetX MNXR28726

89. anteisopentadecanoyl-CDPdiacylglycerol-serine O-phosphatidyltransferase, EC 2.7.8.8
   CDP-1,2-dianteisopentadecanoylglycerol (12-methyl-tetradecanoyl, anteiso-C15) + L-serine => CMP + H+ + Phosphatidylserine (12-methyl-tetradecanoyl, anteiso-C15)  (cytosol)
   Genes: IK1_RS07205 or IK1_RS12595 or WP_002185750.1 or WP_002011698.1
   MetaNetX MNXR28687

90. anteisopentadecanoyl-phosphatidylserine decarboxylase, EC 4.1.1.65
   H+ + Phosphatidylserine (12-methyl-tetradecanoyl, anteiso-C15) => CO2 + Phosphatidylethanolamine (12-methyl-tetradecanoyl, anteiso-C15)  (cytosol)
   Genes: IK1_RS21025
   MetaNetX MNXR28693

91. anteisoheptadecanoyl-glycerol-3-phosphate O-acyltransferase, EC 2.3.1.15
   fa12coa,Anteiso-C17:0 CoA Anteisoheptadecanoyl-CoA + Glycerol 3-phosphate => 1-anteisoheptadecanoyl-sn-glycerol 3-phosphate (14-methyl-hexadecanoyl, anteiso-C17) + CoA  (cytosol)
   Genes: (WP_002014306.1 or WP_002127407.1) or (IK1_RS16925 and IK1_RS18575)
   MetaNetX MNXR28663

92. anteisoheptadecanoyl-1-acylglycerol-3-phosphate O-acyltransferase, EC 2.3.1.51
   1-anteisoheptadecanoyl-sn-glycerol 3-phosphate (14-methyl-hexadecanoyl, anteiso-C17) + fa12coa,Anteiso-C17:0 CoA Anteisoheptadecanoyl-CoA => CoA + 1,2-dianteisoheptadecanoyl-sn-glycerol 3-phosphate (14-methyl-hexadecanoyl, anteiso-C17)  (cytosol)
   Genes: IK1_RS28170 or WP_002124771.1 or IK1_RS10810
   MetaNetX MNXR28671

93. anteisoheptadecanoyl-phosphatidate cytidylyltransferase, EC 2.7.7.41
   CTP + H+ + 1,2-dianteisoheptadecanoyl-sn-glycerol 3-phosphate (14-methyl-hexadecanoyl, anteiso-C17) => CDP-1,2-dianteisoheptadecanoylglycerol (14-methyl-hexadecanoyl, anteiso-C17) + Diphosphate  (cytosol)
   Genes: IK1_RS18420 or WP_002088171.1
   MetaNetX MNXR80502

94. anteisoheptadecanoyl-CDPdiacylglycerolsn-glycerol-3-phosphate 3-phosphatidyltransferase, EC 2.7.8.5
   CDP-1,2-dianteisoheptadecanoylglycerol (14-methyl-hexadecanoyl, anteiso-C17) + Glycerol 3-phosphate => CMP + H+ + Phosphatidylglycerophosphate (14-methyl-hexadecanoyl, anteiso-C17)  (cytosol)
   Genes: IK1_RS17960 or WP_002014596.1
   MetaNetX MNXR28717

95. anteisoheptadecanoyl-Phosphatidylglycerophosphate phosphohydrolase, EC 3.1.3.27
   H2O + Phosphatidylglycerophosphate (14-methyl-hexadecanoyl, anteiso-C17) => Phosphatidylglycerol (14-methyl-hexadecanoyl, anteiso-C17) + phosphate  (cytosol)
   Genes: WP_002015902.1 or (IK1_RS06565 or IK1_RS11095 or IK1_RS23000)
   MetaNetX MNXR28723

96. anteisoheptadecanoyl-CDPdiacylglycerol-serine O-phosphatidyltransferase, EC 2.7.8.8
   CDP-1,2-dianteisoheptadecanoylglycerol (14-methyl-hexadecanoyl, anteiso-C17) + L-serine => CMP + H+ + Phosphatidylserine (14-methyl-hexadecanoyl, anteiso-C17)  (cytosol)
   Genes: WP_002011698.1 or WP_002185750.1 or IK1_RS12595 or IK1_RS07205
   MetaNetX MNXR28684

97. anteisoheptadecanoyl-phosphatidylserine decarboxylase, EC 4.1.1.65
   H+ + Phosphatidylserine (14-methyl-hexadecanoyl, anteiso-C17) => CO2 + Phosphatidylethanolamine (14-methyl-hexadecanoyl, anteiso-C17)  (cytosol)
   Genes: IK1_RS21025
   MetaNetX MNXR28690

98. anteisoheptadecanoyl-phosphatidic acid phosphatase, EC 3.1.3.4
   H2O + 1,2-dianteisoheptadecanoyl-sn-glycerol 3-phosphate (14-methyl-hexadecanoyl, anteiso-C17) => 1,2-Dianteisoheptadecanoyl-sn-glycerol + phosphate  (cytosol)
   MetaNetX MNXR28696

99. anteisoheptadecanoyl-UDP-glucosyltransferase (monoglucosyl)
   1,2-Dianteisoheptadecanoyl-sn-glycerol + UDPglucose <=> H+ + Monoglucosyl-1,2 dianteisoheptadecanoylglycerol + UDP  (cytosol)
   Genes: IK1_RS29425
   MetaNetX MNXR80529

100. anteisoheptadecanoyl-UDP-glucosyltransferase (diglucosyl)
   Monoglucosyl-1,2 dianteisoheptadecanoylglycerol + UDPglucose <=> Diglucosyl-1,2 dianteisoheptadecanoylglycerol + H+ + UDP  (cytosol)
   Genes: IK1_RS29425
   MetaNetX MNXR80520

101. anteisoheptadecanoyl-Diacylglycerol kinase, EC 2.7.1.107
   1,2-Dianteisoheptadecanoyl-sn-glycerol + ATP => ADP + H+ + 1,2-dianteisoheptadecanoyl-sn-glycerol 3-phosphate (14-methyl-hexadecanoyl, anteiso-C17)  (cytosol)
   Genes: WP_016120817.1 or WP_002010051.1 or IK1_RS20845
   MetaNetX MNXR28711